AGORA2 Faecalibacterium prausnitzii SL3 3: Phenylalanine metabolism
Organism: Faecalibacterium prausnitzii SL3 3
11 reactions and 14 genes.

- D-Erythrose 4-phosphate + H2O + Phosphoenolpyruvate => 2-Dehydro-3-deoxy-D-arabino-heptonate 7-phosphate + phosphate in the cytosol. 3-deoxy-D-arabino-heptulosonate 7-phosphate synthetase (EC 4.1.2.15), encoded by unknown genes and (g.2830.peg.2388 or g.2830.peg.1502). MetaNetX MNXR1486.
- 2-Dehydro-3-deoxy-D-arabino-heptonate 7-phosphate => 3-Dehydroquinate + phosphate in the cytosol. 3-dehydroquinate synthase (EC 4.2.3.4), encoded by g.2830.peg.2542. MetaNetX MNXR1594.
- 3-Dehydroquinate => 3-Dehydroshikimate + H2O in the cytosol. 3-dehydroquinate dehydratase, irreversible (EC 4.2.1.10), encoded by (g.2830.peg.2886 or g.2830.peg.1133) or g.2830.peg.2451. MetaNetX MNXR55233.
- 3-Dehydroshikimate + H+ + NADPH <=> NADP+ + Shikimate in the cytosol. shikimate dehydrogenase (EC 1.1.1.25), encoded by g.2830.peg.2346. MetaNetX MNXR55917.
- ATP + Shikimate => ADP + H+ + Shikimate 5-phosphate in the cytosol. shikimate kinase (EC 2.7.1.71), encoded by 657322.3.945_1.peg. MetaNetX MNXR4842.
- Phosphoenolpyruvate + Shikimate 5-phosphate <=> 5-O-(1-Carboxyvinyl)-3-phosphoshikimate + phosphate in the cytosol. 3-phosphoshikimate 1-carboxyvinyltransferase (EC 2.5.1.19), encoded by 657322.3.942_6.peg. MetaNetX MNXR4464.
- 5-O-(1-Carboxyvinyl)-3-phosphoshikimate => chorismate + phosphate in the cytosol. chorismate synthase (EC 4.2.3.5), encoded by 657322.3.946_9.peg. MetaNetX MNXR1160.
- chorismate => Prephenate in the cytosol. chorismate mutase (EC 5.4.99.5), encoded by 657322.3.948_10_13.peg. MetaNetX MNXR1159.
- L-Arogenate + Oxaloacetate <=> L-aspartate + Prephenate in the cytosol. L-arogenate:2-oxoglutarate aminotransferase (EC 2.6.1.57), encoded by 657322.3.1672_20.peg or 657322.3.48_21.peg or 657322.3.630_16_21.peg or 657322.3.630_16_21.peg. MetaNetX MNXR8691.
- H+ + Prephenate => CO2 + H2O + keto-phenylpyruvate in the cytosol. prephenate dehydratase (EC 4.2.1.51), encoded by 657322.3.948_10_13.peg. MetaNetX MNXR4404.
- 2-Oxoglutarate + L-phenylalanine <=> L-glutamate + keto-phenylpyruvate in the cytosol. Phenylalanine Transaminase (EC 2.6.1.1, 2.6.1.42, 2.6.1.5, 2.6.1.57, 2.6.1.58, 2.6.1.9), encoded by 657322.3.1672_20.peg or 657322.3.48_21.peg or 657322.3.630_16_21.peg or 657322.3.630_16_21.peg. Rhea 25155; KEGG R00694; MetaNetX MNXR102631.

Genes: 657322.3.948_10_13.peg, 657322.3.946_9.peg, g.2830.peg.2388, g.2830.peg.1502, g.2830.peg.2542, g.2830.peg.2886, g.2830.peg.1133, g.2830.peg.2451, 657322.3.1672_20.peg, 657322.3.48_21.peg, 657322.3.630_16_21.peg, 657322.3.942_6.peg, g.2830.peg.2346, 657322.3.945_1.peg